Reactions with no subsystem in Ligilactobacillus salivarius (part 2 of 2)
Subsystem of Lactobacillus salivarius strain KLA003 (Tjmoutinho/Lactobacillus), a genome-scale metabolic model of Ligilactobacillus salivarius. It holds 279 reactions and 205 genes.

- NAD + D-mannitol-1-phosphate ⇌ NADH + H+ + D-fructose-6-phosphate in the cytosol. D-Mannitol-1-phosphate:NAD+ 5-oxidoreductase (EC 1.1.1.17), encoded by 1624__SBML_DOTSSBML_DOT__peg_._1298 or 1624__SBML_DOTSSBML_DOT__peg_._1298.
- D-mannose-6-phosphate ⇌ D-fructose-6-phosphate in the cytosol. D-mannose-6-phosphate aldose-ketose-isomerase (EC 5.3.1.8), encoded by 1624__SBML_DOTSSBML_DOT__peg_._1293.
- D-glucose-6-phosphate ⇌ D-fructose-6-phosphate in the cytosol. D-glucose-6-phosphate aldose-ketose-isomerase (EC 5.3.1.9), encoded by 1624__SBML_DOTSSBML_DOT__peg_._1897.
- H2O + GA1 ⇌ Galactose + GA2 in the cytosol. Gal-beta1->3GalNAc-beta1->4Gal-beta1->4Glc-beta1->1'Cer galactohydrolase (EC 3.2.1.23), encoded by 1624__SBML_DOTSSBML_DOT__peg_._830.
- ATP + Nucleoside phosphate ⇌ ADP + NDP in the cytosol. ATP:nucleoside-phosphate phosphotransferase (EC 2.7.4.4), encoded by 1624__SBML_DOTSSBML_DOT__peg_._1773.
- 24 ATP + 24 D-Alanine + Myristoyllipoteichoic acid (n=24), linked, unsubstituted → 24 PPi + 24 AMP + 50 H+ + Myristoyllipoteichoic acid (n=24), linked, D-alanine substituted in the cytosol. myristoyl-lipoteichoic acid synthesis (n=24), unlinked, D-alanine substituted, encoded by 1624__SBML_DOTSSBML_DOT__peg_._950.
- L-Serine + Homocysteine ⇌ H2O + Cystathionine in the cytosol. L-Serine hydro-lyase (adding homocysteine) (EC 4.2.1.22), encoded by 1624__SBML_DOTSSBML_DOT__peg_._2325 or 1624__SBML_DOTSSBML_DOT__peg_._2325.
- ATP + 1,2-Diacyl-sn-glycerol ditetradec-7-enoyl ⇌ ADP + 1,2-ditetradec-7-enoyl-sn-glycerol 3-phosphate in the cytosol. diacylglycerol kinase (n-C14:1) (EC 2.7.1.107), encoded by 1624__SBML_DOTSSBML_DOT__peg_._957.
- CTP + 1,2-ditetradec-7-enoyl-sn-glycerol 3-phosphate ⇌ PPi + H+ + CDP-1,2-ditetradec-7-enoylglycerol in the cytosol. CDP-diacylglycerol synthetase (n-C14:1) (EC 2.7.7.41), encoded by 1624__SBML_DOTSSBML_DOT__peg_._26.
- H2S2O3 + O-Acetyl-L-serine + trdrd → Acetate + H+ + Sulfite + L-Cysteine + trdox in the cytosol. O3-acetyl-L-serine:thiosulfate 2-amino-2-carboxyethyltransferase (reducing, L-cysteine-forming) (EC 2.5.1.47, 2.5.1.49), encoded by 1624__SBML_DOTSSBML_DOT__peg_._1373.
- NADP + Thiomorpholine 3-carboxylate ⇌ NADPH + H+ + 3,4-Dehydrothiomorpholine-3-carboxylate in the cytosol. thiomorpholine-3-carboxylate:NADP+ 5,6-oxidoreductase (EC 1.5.1.25), encoded by 1624__SBML_DOTSSBML_DOT__peg_._1670.
- NAD + Thiomorpholine 3-carboxylate ⇌ NADH + H+ + 3,4-Dehydrothiomorpholine-3-carboxylate in the cytosol. thiomorpholine-3-carboxylate:NAD+ 5,6-oxidoreductase (EC 1.5.1.25), encoded by 1624__SBML_DOTSSBML_DOT__peg_._1670.
- NADH + H+ + 2-Demethylmenaquinone 8 → NAD + 2-Demethylmenaquinol 8 in the cytosol. quinone reductase (EC 1.6.5.2, 1.6.5.3), encoded by 1624__SBML_DOTSSBML_DOT__peg_._1428 or 1624__SBML_DOTSSBML_DOT__peg_._1567 or 1624__SBML_DOTSSBML_DOT__peg_._1982.
- CMP-N-acetylneuraminate + GD1a ⇌ CMP + H+ + GT1b in the cytosol. rxn03185 (EC 2.4.99.8), encoded by 1624__SBML_DOTSSBML_DOT__peg_._1230.
- NAD + (R)-Mandelate ⇌ NADH + H+ + Benzoylformate in the cytosol. rxn02687 (EC 1.1.1.379, 1.2.1.-), encoded by 1624__SBML_DOTSSBML_DOT__peg_._502.
- ATP + Volemulose ⇌ ADP + Sedoheptulose 1-phosphate in the cytosol. ATP:sedoheptulose 1-phosphotransferase (EC 2.7.1.3), encoded by 1624__SBML_DOTSSBML_DOT__peg_._1212.
- NADH + 2 H+ + Riboflavin ⇌ NAD + Reduced riboflavin in the cytosol. reduced-riboflavin:NAD+ oxidoreductase (EC 1.5.1.30, 1.5.1.41), encoded by 1624__SBML_DOTSSBML_DOT__peg_._1233.
- H+ + ALCTT → CO2 + ACTN in the cytosol. 2-Acetolactate carboxy-lyase (EC 4.1.1.5), encoded by 1624__SBML_DOTSSBML_DOT__peg_._1936.
- NAD + TTP ⇌ NADP + H+ + dTDP in the cytosol. NAD kinase (dTTP) (EC 2.7.1.23), encoded by 1624__SBML_DOTSSBML_DOT__peg_._1518.
- H2O + gly-pro-L → Glycine + L-Proline in the cytosol. methionyl aminopeptidase, encoded by 1624__SBML_DOTSSBML_DOT__peg_._1171 or 1624__SBML_DOTSSBML_DOT__peg_._1625.
- L-Lactate + Ubiquinone-8 → Pyruvate + Ubiquinol-8 in the cytosol. lactate oxidation (EC 1.1.2.3), encoded by 1624__SBML_DOTSSBML_DOT__peg_._1814 or 1624__SBML_DOTSSBML_DOT__peg_._2077 or 1624__SBML_DOTSSBML_DOT__peg_._733.
- TPP + ALCTT ⇌ Pyruvate + 2-Hydroxyethyl-ThPP in the cytosol. 2-Acetolactate pyruvate-lyase (carboxylating) (EC 2.2.1.6), encoded by 1624__SBML_DOTSSBML_DOT__peg_._1937.
- CO2 + Pyruvate + SHCHC → 2-Oxoglutarate + H+ + Isochorismate in the cytosol. menaquinone biosynthesis protein-related (EC 2.5.1.64, 4.1.1.71, 4.1.3.-), no gene assigned.
- ATP + 1,2-Diisopentadecanoyl-sn-glycerol ⇌ ADP + 1,2-diisopentadecanoyl-sn-glycerol 3-phosphate in the cytosol. isopentadecanoyl-Diacylglycerol kinase (EC 2.7.1.107), encoded by 1624__SBML_DOTSSBML_DOT__peg_._957.
- CTP + 1,2-diisopentadecanoyl-sn-glycerol 3-phosphate ⇌ PPi + H+ + CDP-1,2-diisopentadecanoylglycerol in the cytosol. isopentadecanoyl-phosphatidate cytidylyltransferase (EC 2.7.7.41), encoded by 1624__SBML_DOTSSBML_DOT__peg_._26.
- H2O + H+ + Biuret ⇌ CO2 + NH3 + Urea in the cytosol. Biuret amidohydrolase (EC 3.5.1.84), encoded by 1624__SBML_DOTSSBML_DOT__peg_._1813 or 1624__SBML_DOTSSBML_DOT__peg_._818.
- ATP + 1,2-Diacyl-sn-glycerol dioctadec-11-enoyl ⇌ ADP + 1,2-dioctadec-11-enoyl-sn-glycerol 3-phosphate in the cytosol. diacylglycerol kinase (n-C18:1) (EC 2.7.1.107), encoded by 1624__SBML_DOTSSBML_DOT__peg_._957.
- CTP + 1,2-dioctadec-11-enoyl-sn-glycerol 3-phosphate ⇌ PPi + H+ + CDP-1,2-dioctadec-11-enoylglycerol in the cytosol. CDP-diacylglycerol synthetase (n-C18:1) (EC 2.7.7.41), encoded by 1624__SBML_DOTSSBML_DOT__peg_._26.
- ATP + 1,2-Diacyl-sn-glycerol dihexadecanoyl ⇌ ADP + 1,2-dihexadecanoyl-sn-glycerol 3-phosphate in the cytosol. diacylglycerol kinase (n-C16:0) (EC 2.7.1.107), encoded by 1624__SBML_DOTSSBML_DOT__peg_._957.
- CTP + 1,2-dihexadecanoyl-sn-glycerol 3-phosphate ⇌ PPi + H+ + CDP-1,2-dihexadecanoylglycerol in the cytosol. CDP-diacylglycerol synthetase (n-C16:0) (EC 2.7.7.41), encoded by 1624__SBML_DOTSSBML_DOT__peg_._26.
- 24 ATP + 24 D-Alanine + Isopentadecanoyllipoteichoic acid (n=24), linked, unsubstituted → 24 PPi + 24 AMP + 48 H+ + Isopentadecanoyllipoteichoic acid (n=24), linked, D-alanine substituted in the cytosol. isopentadecanoyl-lipoteichoic acid synthesis (n=24), unlinked, D-alanine substituted, encoded by 1624__SBML_DOTSSBML_DOT__peg_._950.
- NADH + H+ + 14-methyl-trans-pentadec-2-enoyl-ACP → NAD + 14-methyl-pentadecanoyl-ACP in the cytosol. 14-methyl-trans-pentadec-2-enoyl-ACP:NAD+ oxidoreductase (A-specific) (EC 1.3.1.0), encoded by 1624__SBML_DOTSSBML_DOT__peg_._861.
- ATP + NH3 + Undecaprenyl-diphospho-N-acetylmuramoyl-(N-acetylglucosamine)-L-alanyl-D-glutamyl-L-lysyl-D-alanyl-D-alanine → ADP + Phosphate + H+ + Undecaprenyl-diphospho-N-acetylmuramoyl-(N-acetylglucosamine)-L-alanyl-D-glutaminyl-L-lysyl-D-alanyl-D-alanine in the cytosol. Undecaprenyl-diphospho-N-acetylmuramoyl-(N-acetylglucosamine)- (EC 6.3.1.2), encoded by 1624__SBML_DOTSSBML_DOT__peg_._19.
- NADH + H+ + 10-methyl-trans-undec-2-enoyl-ACP → NAD + 10-methyl-undecanoyl-ACP in the cytosol. 10-methyl-trans-undec-2-enoyl-ACP:NAD+ oxidoreductase (A-specific) (EC 1.3.1.0), encoded by 1624__SBML_DOTSSBML_DOT__peg_._861.
- Malonyl-acyl-carrierprotein- + 10-methyl-undecanoyl-ACP → CO2 + ACP + 12-methyl-3-oxo-tridecanoyl-ACP in the cytosol. 10-methyl-undecanoyl-ACP:malonyl-[acyl-carrier-protein] C-acyltransferase (decarboxylating) (EC 2.3.1.0), encoded by (1624__SBML_DOTSSBML_DOT__peg_._1675 or 1624__SBML_DOTSSBML_DOT__peg_._851) and 1624__SBML_DOTSSBML_DOT__peg_._855.
- NADH + H+ + 6-methyl-trans-hept-2-enoyl-ACP → NAD + 6-methyl-heptanoyl-ACP in the cytosol. 6-methyl-trans-hept-2-enoyl-ACP:NAD+ oxidoreductase (A-specific) (EC 1.3.1.0), encoded by 1624__SBML_DOTSSBML_DOT__peg_._861.
- Malonyl-acyl-carrierprotein- + 6-methyl-heptanoyl-ACP → CO2 + ACP + 8-methyl-3-oxo-nonanoyl-ACP in the cytosol. 6-methyl-heptanoyl-ACP:malonyl-[acyl-carrier-protein] C-acyltransferase (decarboxylating) (EC 2.3.1.0), encoded by (1624__SBML_DOTSSBML_DOT__peg_._1675 or 1624__SBML_DOTSSBML_DOT__peg_._851) and 1624__SBML_DOTSSBML_DOT__peg_._855.
- H+ + dATP + GMP ⇌ GDP + dADP in the cytosol. guanylate kinase (GMP:dATP), encoded by 1624__SBML_DOTSSBML_DOT__peg_._1773.
- NAD + 5beta-Cholestane-3alpha,7alpha,26-triol ⇌ NADH + H+ + 3alpha,7alpha-Dihydroxy-5beta-cholestan-26-al in the cytosol. rxn03282 (EC 1.1.1.1), encoded by 1624__SBML_DOTSSBML_DOT__peg_._1029 or 1624__SBML_DOTSSBML_DOT__peg_._1376 or 1624__SBML_DOTSSBML_DOT__peg_._368.
- → RNA transcription in the cytosol. RNA transcription, encoded by 1624__SBML_DOTSSBML_DOT__peg_._1132 and 1624__SBML_DOTSSBML_DOT__peg_._1133 and 1624__SBML_DOTSSBML_DOT__peg_._1473 and 1624__SBML_DOTSSBML_DOT__peg_._1789 and 1624__SBML_DOTSSBML_DOT__peg_._2104 and 1624__SBML_DOTSSBML_DOT__peg_._2308 and 1624__SBML_DOTSSBML_DOT__peg_._2309 and 1624__SBML_DOTSSBML_DOT__peg_._31 and 1624__SBML_DOTSSBML_DOT__peg_._971.
- alpha-D-Hexose 1-phosphate ⇌ alpha-D-Hexose 6-phosphate in the cytosol. alpha-D-Hexose 1-phosphate 1,6-phosphomutase (EC 5.4.2.2), encoded by 1624__SBML_DOTSSBML_DOT__peg_._1184.
- Acetyl-CoA + Maltose → CoA + Acetyl-maltose in the cytosol. Acetyl-CoA:maltose O-acetyltransferase (EC 2.3.1.79), encoded by 1624__SBML_DOTSSBML_DOT__peg_._980.
- 24 ATP + 24 D-Alanine + Isotetradecanoyllipoteichoic acid (n=24), linked, unsubstituted → 24 PPi + 24 AMP + 48 H+ + Isotetradecanoyllipoteichoic acid (n=24), linked, D-alanine substituted in the cytosol. isotetradecanoyl-lipoteichoic acid synthesis (n=24), unlinked, D-alanine substituted, encoded by 1624__SBML_DOTSSBML_DOT__peg_._950.
- H2O + Ala-Leu → L-Alanine + L-Leucine in the cytosol. aminopeptidase (EC 3.4.13.18), encoded by 1624__SBML_DOTSSBML_DOT__peg_._1171 or 1624__SBML_DOTSSBML_DOT__peg_._1625.
- NAD + Secondary alcohol ⇌ NADH + H+ + Ketone in the cytosol. Secondary_alcohol:NAD+ oxidoreductase (EC 1.1.1.1), encoded by 1624__SBML_DOTSSBML_DOT__peg_._1029 or 1624__SBML_DOTSSBML_DOT__peg_._1376 or 1624__SBML_DOTSSBML_DOT__peg_._368.
- 24 UDP-glucose + Myristoyllipoteichoic acid (n=24), linked, unsubstituted ⇌ 24 UDP + Myristoyllipoteichoic acid (n=24), linked, glucose substituted in the cytosol. myristoyl-lipoteichoic acid synthesis (n=24), linked, glucose substituted (EC 2.4.1.52), encoded by 1624__SBML_DOTSSBML_DOT__peg_._1204.
- → Protein biosynthesis in the cytosol. Protein biosynthesis, encoded by (1624__SBML_DOTSSBML_DOT__peg_._1219 or 1624__SBML_DOTSSBML_DOT__peg_._485) and (1624__SBML_DOTSSBML_DOT__peg_._1431 or 1624__SBML_DOTSSBML_DOT__peg_._2117) and 1624__SBML_DOTSSBML_DOT__peg_._1017 and 1624__SBML_DOTSSBML_DOT__peg_._1019 and 1624__SBML_DOTSSBML_DOT__peg_._105 and 1624__SBML_DOTSSBML_DOT__peg_._106 and 1624__SBML_DOTSSBML_DOT__peg_._1129 and 1624__SBML_DOTSSBML_DOT__peg_._1130 and 1624__SBML_DOTSSBML_DOT__peg_._134 and 1624__SBML_DOTSSBML_DOT__peg_._145 and 1624__SBML_DOTSSBML_DOT__peg_._1451 and 1624__SBML_DOTSSBML_DOT__peg_._1463 and 1624__SBML_DOTSSBML_DOT__peg_._1465 and 1624__SBML_DOTSSBML_DOT__peg_._1472 and 1624__SBML_DOTSSBML_DOT__peg_._1496 and 1624__SBML_DOTSSBML_DOT__peg_._1506 and 1624__SBML_DOTSSBML_DOT__peg_._1507 and 1624__SBML_DOTSSBML_DOT__peg_._1509 and 1624__SBML_DOTSSBML_DOT__peg_._157 and 1624__SBML_DOTSSBML_DOT__peg_._1583 and 1624__SBML_DOTSSBML_DOT__peg_._1613 and 1624__SBML_DOTSSBML_DOT__peg_._1618 and 1624__SBML_DOTSSBML_DOT__peg_._1733 and 1624__SBML_DOTSSBML_DOT__peg_._1734 and 1624__SBML_DOTSSBML_DOT__peg_._1745 and 1624__SBML_DOTSSBML_DOT__peg_._1777 and 1624__SBML_DOTSSBML_DOT__peg_._1783 and 1624__SBML_DOTSSBML_DOT__peg_._1794 and 1624__SBML_DOTSSBML_DOT__peg_._1800 and 1624__SBML_DOTSSBML_DOT__peg_._1801 and 1624__SBML_DOTSSBML_DOT__peg_._1802 and 1624__SBML_DOTSSBML_DOT__peg_._1907 and 1624__SBML_DOTSSBML_DOT__peg_._1934 and 1624__SBML_DOTSSBML_DOT__peg_._2065 and 1624__SBML_DOTSSBML_DOT__peg_._2070 and 1624__SBML_DOTSSBML_DOT__peg_._2080 and 1624__SBML_DOTSSBML_DOT__peg_._2097 and 1624__SBML_DOTSSBML_DOT__peg_._2098 and 1624__SBML_DOTSSBML_DOT__peg_._2103 and 1624__SBML_DOTSSBML_DOT__peg_._2105 and 1624__SBML_DOTSSBML_DOT__peg_._2106 and 1624__SBML_DOTSSBML_DOT__peg_._2107 and 1624__SBML_DOTSSBML_DOT__peg_._2111 and 1624__SBML_DOTSSBML_DOT__peg_._2112 and 1624__SBML_DOTSSBML_DOT__peg_._2113 and 1624__SBML_DOTSSBML_DOT__peg_._2114 and 1624__SBML_DOTSSBML_DOT__peg_._2115 and 1624__SBML_DOTSSBML_DOT__peg_._2116 and 1624__SBML_DOTSSBML_DOT__peg_._2118 and 1624__SBML_DOTSSBML_DOT__peg_._2119 and 1624__SBML_DOTSSBML_DOT__peg_._2120 and 1624__SBML_DOTSSBML_DOT__peg_._2121 and 1624__SBML_DOTSSBML_DOT__peg_._2122 and 1624__SBML_DOTSSBML_DOT__peg_._2123 and 1624__SBML_DOTSSBML_DOT__peg_._2124 and 1624__SBML_DOTSSBML_DOT__peg_._2125 and 1624__SBML_DOTSSBML_DOT__peg_._2126 and 1624__SBML_DOTSSBML_DOT__peg_._2127 and 1624__SBML_DOTSSBML_DOT__peg_._2128 and 1624__SBML_DOTSSBML_DOT__peg_._2129 and 1624__SBML_DOTSSBML_DOT__peg_._2130 and 1624__SBML_DOTSSBML_DOT__peg_._2131 and 1624__SBML_DOTSSBML_DOT__peg_._480 and 1624__SBML_DOTSSBML_DOT__peg_._481 and 1624__SBML_DOTSSBML_DOT__peg_._625 and 1624__SBML_DOTSSBML_DOT__peg_._675 and 1624__SBML_DOTSSBML_DOT__peg_._683 and 1624__SBML_DOTSSBML_DOT__peg_._740 and 1624__SBML_DOTSSBML_DOT__peg_._741 and 1624__SBML_DOTSSBML_DOT__peg_._798 and 1624__SBML_DOTSSBML_DOT__peg_._799 and 1624__SBML_DOTSSBML_DOT__peg_._800 and 1624__SBML_DOTSSBML_DOT__peg_._841 and 1624__SBML_DOTSSBML_DOT__peg_._973 and 1624__SBML_DOTSSBML_DOT__peg_._974.
- ATP + 1,2-Diisohexadecanoyl-sn-glycerol ⇌ ADP + 1,2-diisohexadecanoyl-sn-glycerol 3-phosphate in the cytosol. isohexadecanoyl-Diacylglycerol kinase (EC 2.7.1.107), encoded by 1624__SBML_DOTSSBML_DOT__peg_._957.
- CTP + 1,2-diisohexadecanoyl-sn-glycerol 3-phosphate ⇌ PPi + H+ + CDP-1,2-diisohexadecanoylglycerol in the cytosol. isohexadecanoyl-phosphatidate cytidylyltransferase (EC 2.7.7.41), encoded by 1624__SBML_DOTSSBML_DOT__peg_._26.
- 24 ATP + 24 D-Alanine + Palmitoyllipoteichoic acid (n=24), linked, unsubstituted → 24 PPi + 24 AMP + 48 H+ + Palmitoyllipoteichoic acid (n=24), linked, D-alanine substituted in the cytosol. palmitoyl-lipoteichoic acid synthesis (n=24), unlinked, D-alanine substituted, encoded by 1624__SBML_DOTSSBML_DOT__peg_._950.
- 24 ATP + 24 D-Alanine + Isohexadecanoyllipoteichoic acid (n=24), linked, unsubstituted → 24 PPi + 24 AMP + 48 H+ + Isohexadecanoyllipoteichoic acid (n=24), linked, D-alanine substituted in the cytosol. isohexadecanoyl-lipoteichoic acid synthesis (n=24), unlinked, D-alanine substituted, encoded by 1624__SBML_DOTSSBML_DOT__peg_._950.
- 24 UDP-glucose + Anteisopentadecanoyllipoteichoic acid (n=24), linked, unsubstituted ⇌ 24 UDP + Anteisopentadecanoyllipoteichoic acid (n=24), linked, glucose substituted in the cytosol. anteisopentadecanoyl-lipoteichoic acid synthesis (n=24), linked, glucose substituted (EC 2.4.1.52), encoded by 1624__SBML_DOTSSBML_DOT__peg_._1204.
- UDP-glucosamine ⇌ UDP-galactosamine in the cytosol. UDPglucosamine 4-epimerase (EC 5.1.3.16), encoded by 1624__SBML_DOTSSBML_DOT__peg_._1695 or 1624__SBML_DOTSSBML_DOT__peg_._835 or 1624__SBML_DOTSSBML_DOT__peg_._909.
- H2O + 1,3-Bisphospho-D-glycerate → Phosphate + H+ + 3-Phosphoglycerate in the cytosol. 3-Phospho-D-glyceroyl phosphate phosphohydrolase (EC 3.6.1.7), encoded by 1624__SBML_DOTSSBML_DOT__peg_._1241.
- H2O + Arbutin-6P ⇌ D-glucose-6-phosphate + Quinol in the cytosol. Arbutin 6-phosphate glucohydrolase (EC 3.2.1.86), encoded by 1624__SBML_DOTSSBML_DOT__peg_._2051.
- H2O + Salicin-6P → D-glucose-6-phosphate + Saligenin in the cytosol. 6-phospho-beta-glucosidase, encoded by 1624__SBML_DOTSSBML_DOT__peg_._2051.
- ATP + Phycite ⇌ ADP + D-Erythritol 4-phosphate in the cytosol. ATP:erythritol 4-phosphotransferase (EC 2.7.1.27), encoded by 1624__SBML_DOTSSBML_DOT__peg_._2209.
- hexadecanoyl-acp + Malonyl-acyl-carrierprotein- → CO2 + ACP + 3-Oxooctodecanoyl-ACP in the cytosol. 3-Oxooctodecanoyl-ACP:malonyl-[acyl-carrier-protein] C-acyltransferase (decarboxylating) (EC 2.3.1.0), encoded by (1624__SBML_DOTSSBML_DOT__peg_._1675 or 1624__SBML_DOTSSBML_DOT__peg_._851) and 1624__SBML_DOTSSBML_DOT__peg_._855.
- H2O + 5-Hydroxyisourate → CO2 + H+ + (R)-Allantoin in the cytosol. rxn04132, no gene assigned.
- ATP + Viomycin ⇌ ADP + H+ + O-Phosphoviomycin in the cytosol. ATP:viomycin O-phosphotransferase (EC 2.7.1.103), encoded by 1624__SBML_DOTSSBML_DOT__peg_._957.
- ATP + 1,2-Dianteisopentadecanoyl-sn-glycerol ⇌ ADP + 1,2-dianteisopentadecanoyl-sn-glycerol 3-phosphate in the cytosol. anteisopentadecanoyl-Diacylglycerol kinase (EC 2.7.1.107), encoded by 1624__SBML_DOTSSBML_DOT__peg_._957.
- CTP + 1,2-dianteisopentadecanoyl-sn-glycerol 3-phosphate ⇌ PPi + H+ + CDP-1,2-dianteisopentadecanoylglycerol in the cytosol. anteisopentadecanoyl-phosphatidate cytidylyltransferase (EC 2.7.7.41), encoded by 1624__SBML_DOTSSBML_DOT__peg_._26.
- 24 ATP + 24 D-Alanine + Anteisopentadecanoyllipoteichoic acid (n=24), linked, unsubstituted → 24 PPi + 24 AMP + 47 H+ + Anteisopentadecanoyllipoteichoic acid (n=24), linked, D-alanine substituted in the cytosol. anteisopentadecanoyl-lipoteichoic acid synthesis (n=24), unlinked, D-alanine substituted, encoded by 1624__SBML_DOTSSBML_DOT__peg_._950.
- ATP + Protein histidine ⇌ ADP + H+ + Protein N-pros-phosphohistidine in the cytosol. ATP:protein-L-histidine N(pi)-phosphotransferase (EC 2.7.13.1), encoded by 1624__SBML_DOTSSBML_DOT__peg_._1455 or 1624__SBML_DOTSSBML_DOT__peg_._1560.
- L-Serine + Selenohomocysteine ⇌ H2O + Selenocystathionine in the cytosol. L-Serine hydro-lyase (adding homocysteine) (EC 4.2.1.22), encoded by 1624__SBML_DOTSSBML_DOT__peg_._2325.
- 24 UDP-glucose + Isotetradecanoyllipoteichoic acid (n=24), linked, unsubstituted ⇌ 24 UDP + Isotetradecanoyllipoteichoic acid (n=24), linked, glucose substituted in the cytosol. isotetradecanoyl-lipoteichoic acid synthesis (n=24), linked, glucose substituted (EC 2.4.1.52), encoded by 1624__SBML_DOTSSBML_DOT__peg_._1204.
- CMP-N-acetylneuraminate + GM2 ⇌ CMP + H+ + GD2 in the cytosol. rxn06750 (EC 2.4.99.8), encoded by 1624__SBML_DOTSSBML_DOT__peg_._1230.
- NADH + H+ + 4-methyl-trans-pent-2-enoyl-ACP → NAD + 4-methyl-pentanoyl-ACP in the cytosol. 4-methyl-trans-pent-2-enoyl-ACP:NAD+ oxidoreductase (A-specific) (EC 1.3.1.0), encoded by 1624__SBML_DOTSSBML_DOT__peg_._861.
- Malonyl-acyl-carrierprotein- + 4-methyl-pentanoyl-ACP → CO2 + ACP + 6-methyl-3-oxo-heptanoyl-ACP in the cytosol. 4-methyl-pentanoyl-ACP:malonyl-[acyl-carrier-protein] C-acyltransferase (decarboxylating) (EC 2.3.1.0), encoded by (1624__SBML_DOTSSBML_DOT__peg_._1675 or 1624__SBML_DOTSSBML_DOT__peg_._851) and 1624__SBML_DOTSSBML_DOT__peg_._855.
- NADH + H+ + 12-methyl-trans-tridec-2-enoyl-ACP → NAD + 12-methyl-tridecanoyl-ACP in the cytosol. 12-methyl-trans-tridec-2-enoyl-ACP:NAD+ oxidoreductase (A-specific) (EC 1.3.1.0), encoded by 1624__SBML_DOTSSBML_DOT__peg_._861.
- Malonyl-acyl-carrierprotein- + 12-methyl-tridecanoyl-ACP → CO2 + ACP + 14-methyl-3-oxo-pentadecanoyl-ACP in the cytosol. 12-methyl-tridecanoyl-ACP:malonyl-[acyl-carrier-protein] C-acyltransferase (decarboxylating) (EC 2.3.1.0), encoded by (1624__SBML_DOTSSBML_DOT__peg_._1675 or 1624__SBML_DOTSSBML_DOT__peg_._851) and 1624__SBML_DOTSSBML_DOT__peg_._855.
- Protein serine ⇌ [Protein]-D-serine in the cytosol. [Protein]-L-serine epimerase (EC 5.1.1.16), encoded by 1624__SBML_DOTSSBML_DOT__peg_._81.
- CMP-N-acetylneuraminate + alpha-N-Acetylneuraminyl-2,3-beta-D-galactosyl-R ⇌ CMP + H+ + alpha-N-Acetylneuraminyl-2,8-alpha-N-acetylneuraminyl-2,3-beta-D- galactosyl-R in the cytosol. CMP-N-acetylneuraminate:alpha-N-acetylneuraminyl-2,3-beta-D-galactoside alpha-2,8-N-acetylneuraminyltransferase (EC 2.4.99.8), encoded by 1624__SBML_DOTSSBML_DOT__peg_._1230.
- H2O + S-Methyl-3-phospho-1-thio-D-glycerate ⇌ Phosphate + H+ + S-Methyl-1-thio-D-glycerate in the cytosol. S-Methyl-3-phospho-1-thio-D-glycerate phosphohydrolase (EC 3.1.3.14), encoded by 1624__SBML_DOTSSBML_DOT__peg_._1668.
- 24 UDP-glucose + Isohexadecanoyllipoteichoic acid (n=24), linked, unsubstituted ⇌ 24 UDP + Isohexadecanoyllipoteichoic acid (n=24), linked, glucose substituted in the cytosol. isohexadecanoyl-lipoteichoic acid synthesis (n=24), linked, glucose substituted (EC 2.4.1.52), encoded by 1624__SBML_DOTSSBML_DOT__peg_._1204.
- 3-Lysolecithin ⇌ 2-Lysolecithin in the cytosol. Lysolecithin 2,3-acylmutase (EC 5.4.1.1), encoded by 1624__SBML_DOTSSBML_DOT__peg_._1253 or 1624__SBML_DOTSSBML_DOT__peg_._273.
- NAD + 3-Hydroxyisobutyrate ⇌ NADH + H+ + 3-Oxo-2-methylpropanoate in the cytosol. 3-Hydroxy-2-methylpropanoate:NAD+ oxidoreductase (EC 1.1.1.31), encoded by 1624__SBML_DOTSSBML_DOT__peg_._1980.
- NAD + Dihydrolipoamide ⇌ NADH + H+ + Lipoamide in the cytosol. Dihydrolipoamide:NAD+ oxidoreductase (EC 1.8.1.4), encoded by 1624__SBML_DOTSSBML_DOT__peg_._1967 or 1624__SBML_DOTSSBML_DOT__peg_._1566.
- ATP + 1,2-Diacyl-sn-glycerol didodecanoyl ⇌ ADP + 1,2-didodecanoyl-sn-glycerol 3-phosphate in the cytosol. diacylglycerol kinase (n-C12:0) (EC 2.7.1.107), encoded by 1624__SBML_DOTSSBML_DOT__peg_._957.
- CTP + 1,2-didodecanoyl-sn-glycerol 3-phosphate ⇌ PPi + H+ + CDP-1,2-didodecanoylglycerol in the cytosol. CDP-diacylglycerol synthetase (n-C12:0) (EC 2.7.7.41), encoded by 1624__SBML_DOTSSBML_DOT__peg_._26.
- H2O + cellobiose 6-phoshate → D-Glucose + D-glucose-6-phosphate in the cytosol. 6-phospho-beta-D-glucosyl-(1->4)-D-glucose 6-phosphoglucohydrolase (EC 3.2.1.86), encoded by 1624__SBML_DOTSSBML_DOT__peg_._2051 or 1624__SBML_DOTSSBML_DOT__peg_._2051.
- NADH + H+ + 8-methyl-trans-non-2-enoyl-ACP → NAD + 8-methyl-nonanoyl-ACP in the cytosol. 8-methyl-trans-non-2-enoyl-ACP:NAD+ oxidoreductase (A-specific) (EC 1.3.1.0), encoded by 1624__SBML_DOTSSBML_DOT__peg_._861.
- Malonyl-acyl-carrierprotein- + 8-methyl-nonanoyl-ACP → CO2 + ACP + 10-methyl-3-oxo-undecanoyl-ACP in the cytosol. 8-methyl-nonanoyl-ACP:malonyl-[acyl-carrier-protein] C-acyltransferase (decarboxylating) (EC 2.3.1.0), encoded by (1624__SBML_DOTSSBML_DOT__peg_._1675 or 1624__SBML_DOTSSBML_DOT__peg_._851) and 1624__SBML_DOTSSBML_DOT__peg_._855.
- ATP + NH3 + Undecaprenyl-diphospho-N-acetylmuramoyl--N-acetylglucosamine-L-ala-D-glu-meso-2-6-diaminopimeloyl-D-ala-D-ala → ADP + Phosphate + H+ + Undecaprenyl-diphospho-N-acetylmuramoyl-(N-acetylglucosamine)-L-alanyl-D-glutaminyl-meso-2,6-diaminopimeloyl-D-alanyl-D-alanine in the cytosol. Undecaprenyl-diphospho-N-acetylmuramoyl-(N-acetylglucosamine)- (EC 6.3.1.2), encoded by 1624__SBML_DOTSSBML_DOT__peg_._19.
- AMP + Triphosphate ⇌ ADP + PPi in the cytosol. adenylate kinase (Inorganic triphosphate), encoded by 1624__SBML_DOTSSBML_DOT__peg_._2109.
- H2O + 5-Hydroxyisourate → CO2 + H+ + Allantoin in the cytosol. rxn04133, no gene assigned.
- H2O + Acetamide → NH3 + Acetate in the cytosol. Acetamide amidohydrolase (EC 3.5.1.4), encoded by 1624__SBML_DOTSSBML_DOT__peg_._1917.
- H2O2 + trdrd → 2 H2O + trdox in the cytosol. hydrogen peroxide reductase (thioredoxin) (EC 1.11.1.-), encoded by Thioredoxin or Thioredoxin.
- NADH + H+ + trans-Octodec-2-enoyl-ACP → NAD + Octodecanoyl-ACP in the cytosol. trans-Octodec-2-enoyl-ACP:NAD+ oxidoreductase (A-specific) (EC 1.3.1.0), encoded by 1624__SBML_DOTSSBML_DOT__peg_._861.
- ATP + 1,2-Diisotetradecanoyl-sn-glycerol ⇌ ADP + 1,2-diisotetradecanoyl-sn-glycerol 3-phosphate in the cytosol. isotetradecanoyl-Diacylglycerol kinase (EC 2.7.1.107), encoded by 1624__SBML_DOTSSBML_DOT__peg_._957.
- CTP + 1,2-diisotetradecanoyl-sn-glycerol 3-phosphate ⇌ PPi + H+ + CDP-1,2-diisotetradecanoylglycerol in the cytosol. isotetradecanoyl-phosphatidate cytidylyltransferase (EC 2.7.7.41), encoded by 1624__SBML_DOTSSBML_DOT__peg_._26.
- CMP-N-acetylneuraminate + GM1 ⇌ CMP + H+ + GD1b in the cytosol. rxn06759 (EC 2.4.99.8), encoded by 1624__SBML_DOTSSBML_DOT__peg_._1230.
- ATP + 1,2-Diacyl-sn-glycerol ditetradecanoyl ⇌ ADP + 1,2-ditetradecanoyl-sn-glycerol 3-phosphate in the cytosol. diacylglycerol kinase (n-C14:0) (EC 2.7.1.107), encoded by 1624__SBML_DOTSSBML_DOT__peg_._957.
- CTP + 1,2-ditetradecanoyl-sn-glycerol 3-phosphate ⇌ PPi + H+ + CDP-1,2-ditetradecanoylglycerol in the cytosol. CDP-diacylglycerol synthetase (n-C14:0) (EC 2.7.7.41), encoded by 1624__SBML_DOTSSBML_DOT__peg_._26.
- 2-Dehydropantoate ⇌ Formaldehyde + 3-Methyl-2-oxobutanoate in the cytosol. 2-dehydropantoate formaldehyde-lyase (3-methyl-2-oxobutanoate-forming) (EC 2.1.2.11, 4.1.2.12), encoded by 1624__SBML_DOTSSBML_DOT__peg_._1834.
- NAD + Formaldehyde + Mycothiol ⇌ NADH + H+ + S-Formylmycothiol in the cytosol. formaldehyde:NAD+ oxidoreductase (mycothiol-formylating) (EC 1.2.1.-, 1.2.1.66), encoded by 1624__SBML_DOTSSBML_DOT__peg_._502.
- ATP + 1,2-Diacyl-sn-glycerol dihexadec-9-enoyl ⇌ ADP + 1,2-dihexadec-9-enoyl-sn-glycerol 3-phosphate in the cytosol. diacylglycerol kinase (n-C16:1) (EC 2.7.1.107), encoded by 1624__SBML_DOTSSBML_DOT__peg_._957.
- CTP + 1,2-dihexadec-9-enoyl-sn-glycerol 3-phosphate ⇌ PPi + H+ + CDP-1,2-dihexadec-9-enoylglycerol in the cytosol. CDP-diacylglycerol synthetase (n-C16:1) (EC 2.7.7.41), encoded by 1624__SBML_DOTSSBML_DOT__peg_._26.
- H+ + Glycerophosphoethanolamine + ocdca → H2O + 2-Acyl-sn-glycero-3-phosphoethanolamine (n-C18:0) in the cytosol. Lysophospholipase L2 (2-acylglycerophosphoethanolamine, n-C18:0) (EC 3.1.1.5), no gene assigned.
- H+ + ocdca + 2-Acyl-sn-glycero-3-phosphoethanolamine (n-C18:0) → H2O + phosphatidylethanolamine dioctadecanoyl in the cytosol. Phospholipase A1 (phosphatidylethanolamine, n-C18:0) (periplasm) (EC 3.1.1.32), no gene assigned.
- O2 + 2 2-Octaprenylphenol → 2 2-Octaprenyl-6-hydroxyphenol in the cytosol. 2-octaprenylphenol hydroxylase, no gene assigned.
- UDP-glucose + 1,2-Diisoheptadecanoyl-sn-glycerol → UDP + Monoglucosyl-1,2 diisoheptadecanoylglycerol in the cytosol. isoheptadecanoyl-UDP-glucosyltransferase (monoglucosyl), no gene assigned.
- UDP-glucose + Monoglucosyl-1,2 diisoheptadecanoylglycerol → UDP + Diglucosyl-1,2 diisoheptadecanoylglycerol in the cytosol. isoheptadecanoyl-UDP-glucosyltransferase (diglucosyl), no gene assigned.
- 24 CDPglycerol + Diglucosyl-1,2 diisoheptadecanoylglycerol → 24 CMP + 24 H+ + Isoheptadecanoyllipoteichoic acid (n=24), linked, unsubstituted in the cytosol. isoheptadecanoyl-lipoteichoic acid synthesis (n=24), linked, unsubstituted (EC 2.7.8.12), no gene assigned.
- 24 UDP-glucose + Isoheptadecanoyllipoteichoic acid (n=24), linked, unsubstituted ⇌ 24 UDP + Isoheptadecanoyllipoteichoic acid (n=24), linked, glucose substituted in the cytosol. isoheptadecanoyl-lipoteichoic acid synthesis (n=24), linked, glucose substituted (EC 2.4.1.52), encoded by 1624__SBML_DOTSSBML_DOT__peg_._1204.
- 24 ATP + 24 D-Alanine + Isoheptadecanoyllipoteichoic acid (n=24), linked, unsubstituted → 24 PPi + 24 AMP + 48 H+ + Isoheptadecanoyllipoteichoic acid (n=24), linked, D-alanine substituted in the cytosol. isoheptadecanoyl-lipoteichoic acid synthesis (n=24), unlinked, D-alanine substituted, encoded by 1624__SBML_DOTSSBML_DOT__peg_._950.
- 24 UDP-N-acetylglucosamine + Isoheptadecanoyllipoteichoic acid (n=24), linked, unsubstituted → 24 UDP + Isoheptadecanoyllipoteichoic acid (n=24), linked, N-acetyl-D-glucosamine in the cytosol. isoheptadecanoyl-lipoteichoic acid synthesis (n=24), linked, N-acetylglucosamine substituted (EC 2.7.8.-), no gene assigned.
- UDP-glucose + 1,2-Dianteisoheptadecanoyl-sn-glycerol → UDP + Monoglucosyl-1,2 dianteisoheptadecanoylglycerol in the cytosol. anteisoheptadecanoyl-UDP-glucosyltransferase (monoglucosyl), no gene assigned.
- UDP-glucose + Monoglucosyl-1,2 dianteisoheptadecanoylglycerol → UDP + Diglucosyl-1,2 dianteisoheptadecanoylglycerol in the cytosol. anteisoheptadecanoyl-UDP-glucosyltransferase (diglucosyl), no gene assigned.
- 24 CDPglycerol + Diglucosyl-1,2 dianteisoheptadecanoylglycerol → 24 CMP + 24 H+ + Anteisoheptadecanoyllipoteichoic acid (n=24), linked, unsubstituted in the cytosol. anteisoheptadecanoyl-lipoteichoic acid synthesis (n=24), linked, unsubstituted (EC 2.7.8.12), no gene assigned.
- 24 UDP-glucose + Anteisoheptadecanoyllipoteichoic acid (n=24), linked, unsubstituted ⇌ 24 UDP + Anteisoheptadecanoyllipoteichoic acid (n=24), linked, glucose substituted in the cytosol. anteisoheptadecanoyl-lipoteichoic acid synthesis (n=24), linked, glucose substituted (EC 2.4.1.52), encoded by 1624__SBML_DOTSSBML_DOT__peg_._1204.
- 24 ATP + 24 D-Alanine + Anteisoheptadecanoyllipoteichoic acid (n=24), linked, unsubstituted → 24 PPi + 24 AMP + 48 H+ + Anteisoheptadecanoyllipoteichoic acid (n=24), linked, D-alanine substituted in the cytosol. anteisoheptadecanoyl-lipoteichoic acid synthesis (n=24), unlinked, D-alanine substituted, encoded by 1624__SBML_DOTSSBML_DOT__peg_._950.
- 24 UDP-N-acetylglucosamine + Anteisoheptadecanoyllipoteichoic acid (n=24), linked, unsubstituted → 24 UDP + Anteisoheptadecanoyllipoteichoic acid (n=24), linked, N-acetyl-D-glucosamine in the cytosol. anteisoheptadecanoyl-lipoteichoic acid synthesis (n=24), linked, N-acetylglucosamine substituted (EC 2.7.8.-), no gene assigned.
- H2O + 30 UDP-glucose + 30 UDP-N-acetyl-D-galactosamine → 30 UDP + 30 H+ + 30 UMP + tcam in the cytosol. TECA4S, no gene assigned.
- H+ + ocdca + Glycerophosphoglycerol → H2O + 1-Acyl-sn-glycero-3-phosphoglycerol octadecanoyl in the cytosol. Lysophospholipase L1 (2-acylglycerophosphoglycerol, n-C18:0) (periplasm) (EC 3.1.1.5), no gene assigned.
- H+ + ocdca + 1-Acyl-sn-glycero-3-phosphoglycerol octadecanoyl → H2O + Phosphatidylglycerol dioctadecanoyl in the cytosol. Phospholipase A2 (phosphatidylglycerol, n-C18:0) (periplasm) (EC 3.1.1.4), no gene assigned.
- 2 Phosphatidylglycerol dioctadecanoyl → Glycerol + Stearoylcardiolipin (B. subtilis) in the cytosol. stearoyl-cardiolipin synthase, no gene assigned.
- UDP-glucose + 1,2-Diacyl-sn-glycerol dioctadecanoyl → UDP + Monoglucosyl-1,2 distearoylglycerol in the cytosol. stearoyl-UDP-glucosyltransferase (monoglucosyl), no gene assigned.
- UDP-glucose + Monoglucosyl-1,2 distearoylglycerol → UDP + Diglucosyl-1,2 distearoylglycerol in the cytosol. stearoyl-UDP-glucosyltransferase (diglucosyl), no gene assigned.
- 24 CDPglycerol + Diglucosyl-1,2 distearoylglycerol → 24 CMP + 24 H+ + Stearoyllipoteichoic acid (n=24), linked, unsubstituted in the cytosol. stearoyl-lipoteichoic acid synthesis (n=24), linked, unsubstituted (EC 2.7.8.12), no gene assigned.
- 24 UDP-glucose + Stearoyllipoteichoic acid (n=24), linked, unsubstituted ⇌ 24 UDP + Stearoyllipoteichoic acid (n=24), linked, glucose substituted in the cytosol. stearoyl-lipoteichoic acid synthesis (n=24), linked, glucose substituted (EC 2.4.1.52), encoded by 1624__SBML_DOTSSBML_DOT__peg_._1204.
- 24 ATP + 24 D-Alanine + Stearoyllipoteichoic acid (n=24), linked, unsubstituted → 24 PPi + 24 AMP + 48 H+ + Stearoyllipoteichoic acid (n=24), linked, D-alanine substituted in the cytosol. stearoyl-lipoteichoic acid synthesis (n=24), unlinked, D-alanine substituted, encoded by 1624__SBML_DOTSSBML_DOT__peg_._950.
- 24 UDP-N-acetylglucosamine + Stearoyllipoteichoic acid (n=24), linked, unsubstituted → 24 UDP + Stearoyllipoteichoic acid (n=24), linked, N-acetyl-D-glucosamine in the cytosol. stearoyl-lipoteichoic acid synthesis (n=24), linked, N-acetylglucosamine substituted (EC 2.7.8.-), no gene assigned.
- 45 CDPglycerol + N-Acetyl-beta-D-mannosaminyl-1,4-N-acetyl-D- glucosaminyldiphosphoundecaprenol → 45 CMP + 45 H+ + Prenol-45n teichoic acid in the cytosol. CDP-glycerol:poly(glycerophosphate) glycerophosphotransferase (EC 2.7.8.12), no gene assigned.
- 45 UDP-glucose + Prenol-45n teichoic acid ⇌ 45 UDP + Prenol-45n teichoic acid-glucose substituted in the cytosol. Poly(glycerol-phosphate) alpha-glucosyltransferase (EC 2.4.1.52), encoded by 1624__SBML_DOTSSBML_DOT__peg_._1204.
- 45 ATP + 45 D-Alanine + Prenol-45n teichoic acid → 45 PPi + 45 AMP + 90 H+ + Prenol-45n teichoic acid-alanine substituted in the cytosol. D-alanine-poly(phosphoribitol) ligase (EC 6.1.1.13), encoded by 1624__SBML_DOTSSBML_DOT__peg_._950 and 1624__SBML_DOTSSBML_DOT__peg_._952 and 1624__SBML_DOTSSBML_DOT__peg_._953.
- H2O + Adenosine 3-5-bisphosphate → Phosphate + AMP in the cytosol. Adenosine 3',5'-bisphosphate 3'-phosphohydrolase (EC 3.1.3.7), no gene assigned.
- O2 + 2-Octaprenyl-6-methoxyphenol → H2O + 2-Octaprenyl-6-methoxy-1,4-benzoquinone in the cytosol. 2-octaprenyl-6-methoxyphenol hydroxylase, no gene assigned.
- H2O + NAD + Squalene 2,3-oxide → NADH + O2 + H+ + Supraene in the cytosol. Squalene epoxidase, endoplasmic reticular (NAD), no gene assigned.
- ATP + H2CO3 + Holo-[carboxylase] ⇌ ADP + Phosphate + H+ + Carboxybiotin-carboxyl-carrier protein in the cytosol. biotin-carboxyl-carrier-protein:carbon-dioxide ligase (ADP-forming) (EC 6.3.4.14), encoded by 1624__SBML_DOTSSBML_DOT__peg_._516 and 1624__SBML_DOTSSBML_DOT__peg_._856 and 1624__SBML_DOTSSBML_DOT__peg_._858.
- Acetyl-CoA + Carboxybiotin-carboxyl-carrier protein → Malonyl-CoA + Holo-[carboxylase] in the cytosol. Acetyl-CoA:carbon-dioxide ligase (ADP-forming) (EC 6.4.1.2), encoded by 1624__SBML_DOTSSBML_DOT__peg_._859 and 1624__SBML_DOTSSBML_DOT__peg_._860.
- NADH + H+ + Menaquinone 8 → NAD + Menaquinol 8 in the cytosol. NADH dehydrogenase (menaquinone-8 & 0 protons) (EC 1.6.5.3), encoded by 1624__SBML_DOTSSBML_DOT__peg_._1428 or 1624__SBML_DOTSSBML_DOT__peg_._1567 or 1624__SBML_DOTSSBML_DOT__peg_._1982.
- ADPglucose + glycogen(n-1) ⇌ ADP + Glycogen in the cytosol. glycogen synthase (ADPGlc) (EC 2.4.1.21), encoded by 1624__SBML_DOTSSBML_DOT__peg_._1269.
- Phosphate + Glycogen ⇌ Glucose-1-phosphate + glycogen(n-1) in the cytosol. 1,4-alpha-glucan-branching enzyme, encoded by 1624__SBML_DOTSSBML_DOT__peg_._1268.
- L-Lactate + Menaquinone 8 → Pyruvate + Menaquinol 8 in the cytosol. L-Lactate dehydrogenase (menaquinone) (EC 1.1.2.3), encoded by 1624__SBML_DOTSSBML_DOT__peg_._1814 or 1624__SBML_DOTSSBML_DOT__peg_._2077 or 1624__SBML_DOTSSBML_DOT__peg_._733.
- Isopentenyldiphosphate + all-trans-Heptaprenyl diphosphate → PPi + H+ + Farnesylfarnesylgeraniol in the cytosol. rxn12008 (EC 2.5.1.-), no gene assigned.
- S-Adenosyl-L-methionine + 2-Demethylmenaquinone 8 → S-Adenosyl-homocysteine + H+ + Menaquinone 8 in the cytosol. S-adenosylmethione:2-demethylmenaquinone methyltransferase, no gene assigned.
- S-Adenosyl-homocysteine + H+ + Menaquinone 7 → S-Adenosyl-L-methionine + 2dmmq7 in the cytosol. S-adenosylmethione:2-demthylmenaquinone methyltransferase (menaquinone 7), no gene assigned.
- NADH + CO2 + PPi + H+ + 2dmmq7 → NAD + 1-4-Dihydroxy-2-naphthoate + all-trans-Heptaprenyl diphosphate in the cytosol. 1,4-dihydroxy-2-naphthoate octaprenyltransferase, no gene assigned.